AGORA2 Enterococcus faecalis B1851: Drug metabolism
Organism: Enterococcus faecalis B1851
6 reactions and 7 genes.

- O2 + R788 (Fostamatinib) -> CO2 + H+ + phosphate + R406 in the cytosol. Alkaline Phosphatase (Fostamatinib), encoded by 1157381.3.2823.peg.
- Chloramphenicol + H+ + NADPH <-> H2O + NADP+ + Nitrosochloramphenicol in the cytosol. Chloramphenicol Microbiota nitroreduction, encoded by 1157381.3.388.peg.
- Clonazepam + 3 H+ + 3 NADPH <-> 7-Aminoclonazepam + 2 H2O + 3 NADP+ in the cytosol. Clonazepam Microbiota nitroreduction, encoded by 1157381.3.388.peg.
- Gemcitabine + H2O + H+ -> 2,2-Difluorodeoxyuridine + Ammonium in the cytosol. Cytidine Deaminase (Gemcitabine), encoded by 1157381.3.174.peg.
- 5-Fluorocytosine + H2O + H+ -> 5-Fluorouracil + Ammonium in the cytosol. Cytosine Deaminase (5-Fluorocytosine), encoded by 1157381.3.1028.peg or 1157381.3.1029.peg or 1157381.3.364.peg or 1157381.3.376.peg.
- 3 H+ + 3 NADPH + Nitrazepam, Benzalin, Neozepam <-> 7-Amino Nitrozepam + 2 H2O + 3 NADP+ in the cytosol. Nitrazepam Microbiota nitroreduction, encoded by 1157381.3.388.peg.